Organism: Mus musculus
Category: Metabolic

## Description
A triglyceride (TG, triacylglycerol, TAG, or triacylglyceride) is an ester derived from glycerol and three fatty acids. Triglycerides are the main constituents of body fat in humans and other animals, as well as vegetable fat. They are also present in the blood to enable the bidirectional transference of adipose fat and blood glucose from the liver, and are a major component of human skin oils (Wikipedia). De novo biosynthesis of triglycerides is also known as the phosphatidic acid pathway, and it is mainly associated with the liver and adipose tissue. All membrane-localized enzymes are coloured dark green in the image. First, dihydroxyacetone phosphate (or glycerone phosphate) from glycolysis is used by the cytosolic enzyme glycerol-3-phosphate dehydrogenase [NAD(+)] to synthesize sn-glycerol 3-phosphate. Second, the mitochondrial outer membrane enzyme glycerol-3-phosphate acyltransferase esterifies an acyl-group to the sn-1 position of sn-glycerol 3-phosphate to form 1-acyl-sn-glycerol 3-phosphate (lysophosphatidic acid or LPA). The next three steps are localized to the endoplasmic reticulum membrane. The enzyme 1-acyl-sn-glycerol-3-phosphate acyltransferase converts LPA into phosphatidic acid (1,2-diacyl-sn-glycerol 3-phosphate) by esterifying an acyl-group to the sn-2 position of the glycerol backbone. Next, magnesium-dependent phosphatidate phosphatase catalyzes the conversion of phosphatidic acid into diacylglycerol. Last, the enzyme diacylglycerol O-acyltransferase synthesizes triacylglycerol from diacylglycerol and a fatty acyl-CoA.

## Proteins
Diacylglycerol O-acyltransferase 1 (Dgat1, Q9Z2A7); Glycerol-3-phosphate acyltransferase 1, mitochondrial (Gpam, Q61586); Phosphatidate phosphatase LPIN1 (Lpin1, Q91ZP3); 1-acyl-sn-glycerol-3-phosphate acyltransferase beta (Agpat2, Q8K3K7); Glycerol-3-phosphate dehydrogenase [NAD(+)], cytoplasmic (Gpd1, P13707)

## Metabolites
Coenzyme A; DG(18:3(6Z,9Z,12Z)/18:3(6Z,9Z,12Z)/0:0); Dihydroxyacetone phosphate; Docosanoyl-CoA; Glycerol 3-phosphate; Hydrogen Ion; LPA(18:3(6Z,9Z,12Z)/0:0); NAD; NADH; PA(18:3(6Z,9Z,12Z)/18:3(6Z,9Z,12Z)); Phosphate; TG(18:3(6Z,9Z,12Z)/18:3(6Z,9Z,12Z)/22:0); Water; gamma-Linolenoyl-CoA

## Reactions
1. NADH + Dihydroxyacetone phosphate + Hydrogen Ion => NAD + Glycerol 3-phosphate; catalysed by Glycerol-3-phosphate dehydrogenase [NAD(+)], cytoplasmic (Gpd1)
2. gamma-Linolenoyl-CoA + Glycerol 3-phosphate => Coenzyme A + LPA(18:3(6Z,9Z,12Z)/0:0); catalysed by Glycerol-3-phosphate acyltransferase 1, mitochondrial (Gpam)
3. Transport: LPA(18:3(6Z,9Z,12Z)/0:0) [Mitochondrial Outer Membrane] => LPA(18:3(6Z,9Z,12Z)/0:0) [Endoplasmic Reticulum Membrane]
4. LPA(18:3(6Z,9Z,12Z)/0:0) + gamma-Linolenoyl-CoA => Coenzyme A + PA(18:3(6Z,9Z,12Z)/18:3(6Z,9Z,12Z)); catalysed by 1-acyl-sn-glycerol-3-phosphate acyltransferase beta (Agpat2)
5. Water + PA(18:3(6Z,9Z,12Z)/18:3(6Z,9Z,12Z)) => DG(18:3(6Z,9Z,12Z)/18:3(6Z,9Z,12Z)/0:0) + Phosphate; catalysed by Phosphatidate phosphatase LPIN1 (Lpin1)
6. DG(18:3(6Z,9Z,12Z)/18:3(6Z,9Z,12Z)/0:0) + Docosanoyl-CoA => Coenzyme A + TG(18:3(6Z,9Z,12Z)/18:3(6Z,9Z,12Z)/22:0); catalysed by Diacylglycerol O-acyltransferase 1 (Dgat1)

## Linked pathways
Glycolysis via Dihydroxyacetone phosphate

Pathway: De Novo Triacylglycerol Biosynthesis TG(18:3(6Z,9Z,12Z)/18:3(6Z,9Z,12Z)/22:0) (SMP0066869, PW067879)